Vitamin B6 metabolism in Bacteroides fragilis YCH46
Subsystem of AGORA 1.03 Bacteroides fragilis YCH46, a genome-scale metabolic model of Bacteroides fragilis YCH46. It holds 13 reactions and 10 genes.

reaction | equation | compartment | EC | gene rule | PMID
E4PD: Erythrose 4-phosphate dehydrogenase | D-Erythrose 4-phosphate + Water + Nicotinamide adenine dinucleotide ⇌ 4-Phospho-D-erythronate + 2 proton + Nicotinamide adenine dinucleotide - reduced | cytosol | 1.2.1.72 | 6666666.58861.peg.1022 | -
PERD: Erythronate 4-phosphate (4per) dehydrogenase | 4-Phospho-D-erythronate + Nicotinamide adenine dinucleotide ⇌ proton + Nicotinamide adenine dinucleotide - reduced + 2-Oxo-3-hydroxy-4-phosphobutanoate | cytosol | 1.1.1.290 | 6666666.58861.peg.279 | -
OHPBAT: O-Phospho-4-hydroxy-L-threonine:2-oxoglutarate aminotransferase | L-glutamate(1-) + 2-Oxo-3-hydroxy-4-phosphobutanoate ⇌ 2-Oxoglutarate + O-Phospho-4-hydroxy-L-threonine | cytosol | 2.6.1.52 | 6666666.58861.peg.2083 | -
4HTHRS: 4-Hydroxy-L-threonine synthase | Water + O-Phospho-4-hydroxy-L-threonine → 4-Hydroxy-L-threonine + hydrogenphosphate | cytosol | 4.2.3, 4.2.3.1 | 6666666.58861.peg.670 | -
PDX5PS: Pyridoxine 5-phosphate synthase | 1-deoxy-D-xylulose 5-phosphate + Nicotinamide adenine dinucleotide + O-Phospho-4-hydroxy-L-threonine → carbon dioxide + 2 Water + proton + Nicotinamide adenine dinucleotide - reduced + Pyridoxine 5-phosphate + hydrogenphosphate | cytosol | - | 6666666.58861.peg.4020 | -
PDX5PO: Pyridoxine 5-Phosphate Oxidase | O2 + Pyridoxine 5-phosphate → Hydrogen peroxide + Pyridoxal 5-phosphate | cytosol | - | 6666666.58861.peg.1514 | -
PDX5PO2: pyridoxine 5-phosphate oxidase (anaerboic | Nicotinamide adenine dinucleotide + Pyridoxine 5-phosphate → proton + Nicotinamide adenine dinucleotide - reduced + Pyridoxal 5-phosphate | cytosol | - | 6666666.58861.peg.2470 | -
PHTHRDH: NAD-dependent threonine 4-phosphate dehydrogenase | Nicotinamide adenine dinucleotide + O-Phospho-4-hydroxy-L-threonine ⇌ 2-Amino-3-oxo-4-phosphonooxybutyrate + proton + Nicotinamide adenine dinucleotide - reduced | cytosol | - | 6666666.58861.peg.1133 | -
PDX5PSYN: pyridoxine 5-phosphate synthase | 3-Amino-2-oxopropyl phosphate + 1-deoxy-D-xylulose 5-phosphate → 2 Water + proton + Pyridoxine 5-phosphate + hydrogenphosphate | cytosol | - | 6666666.58861.peg.4101 | -
PYDAMK: Pyridoxamine Kinase | ATP + Pyridoxamine → ADP + proton + Pyridoxamine 5-phosphate | cytosol | 2.7.1.35 | 6666666.58861.peg.3709 | -
PYAM5POr: Pyridoxamine 5-Phosphate Oxidase | Water + O2 + Pyridoxamine 5-phosphate → Hydrogen peroxide + Ammonium + Pyridoxal 5-phosphate | cytosol | - | 6666666.58861.peg.1514 | -
PYDXK: Pyridoxal Kinase | ATP + Pyridoxal → ADP + proton + Pyridoxal 5-phosphate | cytosol | 2.7.1.35 | 6666666.58861.peg.3709 | -
PYDXNK: Pyridoxine Kinase | ATP + Pyridoxine → ADP + proton + Pyridoxine 5-phosphate | cytosol | 2.7.1.35 | 6666666.58861.peg.3709 | -